Cholesterol biosynthesis 1 (Bloch pathway) in Homo sapiens
Subsystem of blankName (saracardoso/Metabolic_Models), a genome-scale metabolic model of Homo sapiens. It holds 27 reactions and 21 genes.

- 2 H+ + HMG-CoA + 2 NADPH => (R)-mevalonate + CoA + 2 NADP+ in the cytosol. MAR01440 (EC 1.1.1.34), encoded by HMGCR. PMID 10698924, 11108725, 12454262, 3745272, 3883347.
- (R)-mevalonate + ATP => (R)-5-phosphomevalonate + ADP + H+ in the cytosol. MAR01445 (EC 2.7.1.36), encoded by MVK. PMID 1377680, 14730012, 11108725, 11111075, 12121718, 14730012, 17180682, 7904598.
- (R)-5-diphosphomevalonate + ADP <=> (R)-5-phosphomevalonate + ATP in the cytosol. MAR01448 (EC 2.7.4.2), encoded by PMVK. PMID 16519518, 14729858, 10191291, 11108725, 12121718, 14729858, 17180682, 8663599.
- isopentenyl-pPP => dimethylallyl-PP in the cytosol. MAR01454 (EC 5.3.3.2), encoded by IDI1 or IDI2. PMID 8806705, 11108725, 12121718, 17180682, 8806705.
- PPi + presqualene-PP <=> 2 farnesyl-PP in the cytosol. MAR01465 (EC 2.5.1.21), encoded by FDFT1. PMID 10896663, 11108725, 1527001, 17180682, 7864626, 8509416.
- H+ + NADPH + presqualene-PP => NADP+ + PPi + squalene in the cytosol. MAR01467 (EC 2.5.1.21), encoded by FDFT1. PMID 10896663, 10449533, 1527001, 7864626, 8509416.
- H+ + NADPH + O2 + squalene => H2O + NADP+ + squalene 2,3-oxide in the cytosol. MAR01470 (EC 1.14.13.132), encoded by SQLE. PMID 10666321, 10484604, 10666321, 11108725, 7946524, 8993542.
- squalene 2,3-oxide => lanosterol in the cytosol. MAR01473 (EC 5.4.99.7), encoded by LSS. PMID 8593458, 5918048, 10484604, 11108725, 7639730, 7946524, 8993542.
- H+ + lanosterol + NADPH + O2 => 4,4-dimethyl-14alpha-hydroxymethyl-5alpha-cholesta-8,24-dien-3beta-ol + H2O + NADP+ in the cytosol. MAR01477 (EC 1.14.13.70), encoded by CYP51A1. Closed in the default model.
- 4,4-dimethyl-14alpha-hydroxymethyl-5alpha-cholesta-8,24-dien-3beta-ol + H+ + NADPH + O2 => 4,4-dimethyl-14alpha-formyl-5alpha-cholesta-8,24-dien-3beta-ol + 2 H2O + NADP+ in the cytosol. MAR01478 (EC 1.14.13.70), encoded by CYP51A1. Closed in the default model.
- 4,4-dimethyl-14alpha-formyl-5alpha-cholesta-8,24-dien-3beta-ol + NADPH + O2 => 4,4-dimethyl-5alpha-cholesta-8,14,24-trien-3beta-ol + formate + H2O + NADP+ in the cytosol. MAR01479 (EC 1.14.13.70), encoded by CYP51A1. PMID 11111101. Closed in the default model.
- 4,4-dimethyl-5alpha-cholesta-8,14,24-trien-3beta-ol + H+ + NADPH => 14-demethyllanosterol + NADP+ in the cytosol. MAR01484 (EC 1.3.1.70), encoded by LBR or TM7SF2. PMID 16784888, 11969204, 7946524.
- 14-demethyllanosterol + H+ + NADPH + O2 => 4alpha-hydroxymethyl-4beta-methyl-5alpha-cholesta-8,24-dien-3beta-ol + H2O + NADP+ in the cytosol. MAR01490 (EC 1.14.13.72), encoded by MSMO1 or FAXDC2.
- 4alpha-hydroxymethyl-4beta-methyl-5alpha-cholesta-8,24-dien-3beta-ol + H+ + NADPH + O2 => 4alpha-formyl-4beta-methyl-5alpha-cholesta-8,24-dien-3beta-ol + 2 H2O + NADP+ in the cytosol. MAR01493 (EC 1.14.13.72), encoded by MSMO1 or FAXDC2.
- 4alpha-formyl-4beta-methyl-5alpha-cholesta-8,24-dien-3beta-ol + H+ + NADPH + O2 => 4alpha-carboxy-4beta-methyl-5alpha-cholesta-8,24-dien-3beta-ol + H2O + NADP+ in the cytosol. MAR01494 (EC 1.14.13.72), encoded by MSMO1 or FAXDC2.
- 4alpha-carboxy-4beta-methyl-5alpha-cholesta-8,24-dien-3beta-ol + NADP+ => 3-keto-4-methylzymosterol + CO2 + H+ + NADPH in the cytosol. MAR01495 (EC 1.1.1.170), encoded by NSDHL or MAGEA2B or MAGEA2. PMID 10369263, 11969204, 12837764, 14506130, 7946524. Closed in the default model.
- 3-keto-4-methylzymosterol + 3 H+ + NADP+ <=> 4alpha-methylzymosterol + NADPH in the cytosol. MAR01500 (EC 1.1.1.270), encoded by HSD17B7. PMID 11969204, 10544267, 12732193, 12829805.
- 4alpha-methylzymosterol + H+ + NADPH + O2 => 4alpha-hydroxymethyl-5alpha-cholesta-8,24-dien-3beta-ol + H2O + NADP+ in the cytosol. MAR01502 (EC 1.14.13.72), encoded by MSMO1 or FAXDC2.
- 4alpha-hydroxymethyl-5alpha-cholesta-8,24-dien-3beta-ol + H+ + NADPH + O2 => 4alpha-formyl-5alpha-cholesta-8,24-dien-3beta-ol + 2 H2O + NADP+ in the cytosol. MAR01503 (EC 1.14.13.72), encoded by MSMO1 or FAXDC2.
- 4alpha-formyl-5alpha-cholesta-8,24-dien-3beta-ol + H+ + NADPH + O2 => 4alpha-carboxy-5alpha-cholesta-8,24-dien-3beta-ol + H2O + NADP+ in the cytosol. MAR01504 (EC 1.14.13.72), encoded by MSMO1 or FAXDC2.
- 4alpha-carboxy-5alpha-cholesta-8,24-dien-3beta-ol + NADP+ => 5alpha-cholesta-8,24-dien-3-one + CO2 + H+ + NADPH in the cytosol. MAR01505 (EC 1.1.1.170), encoded by NSDHL. PMID 14506130.
- 5alpha-cholesta-8,24-dien-3-one + H+ + NADPH => NADP+ + zymosterol in the cytosol. MAR01509 (EC 1.1.1.270), encoded by HSD17B7. PMID 11969204.
- zymosterol => 5alpha-cholesta-7,24-dien-3beta-ol in the cytosol. MAR01512 (EC 5.3.3.5), encoded by EBP. PMID 10391218, 10391219, 12133002, 2422166, 7946524.
- 5alpha-cholesta-7,24-dien-3beta-ol + H+ + NADPH + O2 => 7-dehydrodesmosterol + 2 H2O + NADP+ in the cytosol. MAR01516 (EC 1.14.21.6), encoded by SC5D. PMID 12189593, 12812989, 11969204.
- 7-dehydrodesmosterol + H+ + NADPH => desmosterol + NADP+ in the cytosol. MAR01519 (EC 1.3.1.21), encoded by DHCR7. PMID 9465114, 15670717, 9465114, 11111101.
- desmosterol + H+ + NADPH => cholesterol + NADP+ in the cytosol. MAR01526 (EC 1.3.1.72), encoded by DHCR24. PMID 11519011, 15670717, 7946524, 9465114. Closed in the default model.
- 4alpha-carboxy-4beta-methyl-5alpha-cholesta-8,24-dien-3beta-ol + NAD+ => 3-keto-4-methylzymosterol + CO2 + H+ + NADH in the cytosol. MAR01496 (EC 1.1.1.170), encoded by NSDHL. PMID 14506130, 10369263, 11969204, 12837764, 14506130, 7946524.